L_lactis_3A (DriesClose/Validation-PaRMMoSaHN): glutathione-mediated detoxification I
Organism: an organism or community that the file does not name
7 reactions and 3 genes.

1. L-Cysteine hydrogen-sulfide-lyase (deaminating; pyruvate-forming), EC 4.4.1.1, 4.2.1.15
   H2O + L-Cysteine -> H+ + Pyruvate + NH3 + H2S  (cytosol)
   Genes: EABAIN_00305 or EABAIN_04230 or EABAIN_10765
   KEGG R00782; MetaNetX MNXR96994

2. L-Cystine L-Cysteine-lyase (deaminating), EC 4.4.1.1, 4.2.1.15
   H2O + L-Cystine <-> Pyruvate + NH3 + Thiocysteine  (cytosol)
   Genes: EABAIN_00305 or EABAIN_04230 or EABAIN_10765
   KEGG R02408; MetaNetX MNXR96943

3. Cystathionine L-homocysteine-lyase (deaminating), EC 4.4.1.13, 4.4.1.6, 4.4.1.8
   H2O + Cystathionine -> Pyruvate + NH3 + Homocysteine  (cytosol)
   Genes: EABAIN_00305 or EABAIN_04230

4. Selenocystathionine L-homocysteine-lyase (deaminating), EC 4.4.1.13, 4.4.1.6, 4.4.1.8
   H2O + Selenocystathionine -> Pyruvate + NH3 + Selenohomocysteine  (cytosol)
   Genes: EABAIN_00305 or EABAIN_04230
   KEGG R04941; MetaNetX MNXR104316

5. S-Alkyl-L-cysteine alkylthiol-lyase (deaminating), EC 4.4.1.13, 4.4.1.6, 4.4.1.8
   H2O + H+ + S-Alkyl-L-cysteine -> Pyruvate + NH3 + Alkyl thiol  (cytosol)
   Genes: EABAIN_00305 or EABAIN_04230
   KEGG R02953; MetaNetX MNXR107849

6. RS-CH2-CH(NH3+)COO- thiol-lyase (deaminating), EC 4.4.1.13, 4.4.1.6, 4.4.1.8
   H2O + H+ + S-Aryl-L-cysteine -> Pyruvate + NH3 + RSH  (cytosol)
   Genes: EABAIN_00305 or EABAIN_04230
   KEGG R03528; MetaNetX MNXR108231

7. L-cystathionine L-homocysteine-lyase (deaminating; pyruvate-forming), EC 4.4.1.13, 4.4.1.6, 4.4.1.8
   H2O + (2R)-2-azaniumyl-4-{[(2R)-2-azaniumyl-2-carboxylatoethyl]sulfanyl}butanoate -> Pyruvate + NH3 + Homocysteine  (cytosol)
   Genes: EABAIN_00305 or EABAIN_04230